Tetracycline biosynthesis in Rhodopseudomonas palustris (strain BisA53)
Subsystem of Path2Models BMID000000140246, a genome-scale metabolic model of Rhodopseudomonas palustris (strain BisA53). It holds 1 reaction and 4 genes.
The model assigns no subsystems; reactions are grouped by the KEGG pathway of their KEGG reaction, so a group may be only a fragment of its pathway. Arrows are two-way because the pipeline did not curate directions.

1. Acetyl-CoA:carbon-dioxide ligase (ADP-forming), EC 6.4.1.2
   H(+) + malonyl-CoA(5-) + ADP + phosphate <=> acetyl-CoA(4-) + ATP + bicarbonate  (intracellular)
   Genes: RPE_0140 or RPE_0456 or RPE_2987 or RPE_2988

Genes: RPE_0140, RPE_0456, RPE_2987, RPE_2988